Pathway: Degradation of aromatic compounds - Hemicordylus capensis (graceful crag lizard)
KEGG pathway hcg01220
Organism: Hemicordylus capensis (graceful crag lizard) (Eukaryotes > Animals > Reptiles > Squamata)
The steps and any description are KEGG's general ones. This genome's genes are matched to them by orthology.
Class: Pathway map

[Reactions]
* epsilon-Caprolactone => 6-Hydroxyhexanoic acid. epsilon-Caprolactone + H2O <=> 6-Hydroxyhexanoic acid (R03751, EC 3.1.1.17). Catalysed by gluconolactonase: 128349919, 128349920.
* 6-Hydroxyhexanoic acid => Adipate semialdehyde. 6-Hydroxyhexanoic acid + NADP+ <=> Adipate semialdehyde + NADPH + H+ (R05231, EC 1.1.1.2). Catalysed by alcohol dehydrogenase (NADP+): AKR1A1 (128323836).
* 1-Hydroxymethylnaphthalene => 1-Naphthaldehyde. 1-Hydroxymethylnaphthalene + NAD+ <=> 1-Naphthaldehyde + NADH + H+ (R06917, EC 1.1.1.1). Catalysed by S-(hydroxymethyl)glutathione dehydrogenase / alcohol dehydrogenase: 128327965.
* (2-Naphthyl)methanol => 2-Naphthaldehyde. (2-Naphthyl)methanol + NAD+ <=> 2-Naphthaldehyde + NADH + H+ (R06927, EC 1.1.1.1). Catalysed by S-(hydroxymethyl)glutathione dehydrogenase / alcohol dehydrogenase: 128327965.
